Pathway: DNA replication - Streptococcus thermophilus ASCC 1275
KEGG pathway sthe03030
Organism: Streptococcus thermophilus ASCC 1275 (Prokaryotes > Bacteria > Bacilli > Streptococcus)
Derived from the reference map by orthology, which does not show that the pathway is active here.
Only part of this genome's gene assignments is listed here.
Class: Genetic Information Processing > Replication and repair

Genes
- T303_08600: DNA ligase (NAD+) [K01972; EC 6.5.1.2]
- T303_00945: replicative DNA helicase [K02314; EC 5.6.2.3]
- T303_08275: DNA primase [K02316; EC 2.7.7.101]
- T303_09635: DNA polymerase I [K02335; EC 2.7.7.7]
- dnaE (T303_06850): DNA polymerase III subunit alpha [K02337; EC 2.7.7.7]
- T303_01100: DNA polymerase III subunit beta [K02338; EC 2.7.7.7]
- T303_04820: DNA polymerase III subunit delta [K02340; EC 2.7.7.7]
- T303_03555: DNA polymerase III subunit delta' [K02341; EC 2.7.7.7]
- T303_08830: DNA polymerase III subunit epsilon [K02342; EC 2.7.7.7]
- T303_06715: DNA polymerase III subunit gamma/tau [K02343; EC 2.7.7.7]
- T303_05615: ribonuclease HII [K03470; EC 3.1.26.4]
- T303_09655: ribonuclease HIII [K03471; EC 3.1.26.4]
- T303_01565: DNA polymerase III subunit alpha, Gram-positive type [K03763; EC 2.7.7.7]
